One subsystem of AGORA2 Escherichia coli 2875150, a genome-scale metabolic model of Escherichia coli 2875150, version 2.01: 1160 reactions (part 4 of 6).

reaction | equation | compartment | EC | gene rule | PMID
Glycyl-L-aspartate diffusion extracellular to periplasm | Glycyl-L-aspartate [extracellular space] ⇌ Glycyl-L-aspartate [periplasm] | several | - | - | -
Glycyl-L-aspartate transport via ABC system, periplasmatic | ATP [cytosol] + Glycyl-L-aspartate [periplasm] + H2O [cytosol] → ADP [cytosol] + Glycyl-L-aspartate [cytosol] + H+ [cytosol] + phosphate [cytosol] | several | - | - | -
glycine betaine diffusion extracellular to periplasm | glycine betaine [extracellular space] ⇌ glycine betaine [periplasm] | several | - | - | -
Glycine betaine transport via ABC system, periplasmatic | ATP [cytosol] + glycine betaine [periplasm] + H2O [cytosol] → ADP [cytosol] + glycine betaine [cytosol] + H+ [cytosol] + phosphate [cytosol] | several | - | - | -
Glycine betaine transport via proton symport, reversible, periplasmatic | glycine betaine [periplasm] + H+ [periplasm] ⇌ glycine betaine [cytosol] + H+ [cytosol] | several | - | - | -
Glycerol 3-phosphate diffusion extracellular to periplasm | Glycerol 3-phosphate [extracellular space] ⇌ Glycerol 3-phosphate [periplasm] | several | - | - | -
sn-Glycerol 3-phosphate transport via ABC system, periplasmatic | ATP [cytosol] + Glycerol 3-phosphate [periplasm] + H2O [cytosol] → ADP [cytosol] + Glycerol 3-phosphate [cytosol] + H+ [cytosol] + phosphate [cytosol] | several | 3.6.3.20 | - | -
glycerol-3-phosphate transport in via proton symport irreversible, periplasmatic | Glycerol 3-phosphate [periplasm] + H+ [periplasm] → Glycerol 3-phosphate [cytosol] + H+ [cytosol] | several | - | - | -
glycolate diffusion extracellular to periplasm | glycolate [extracellular space] ⇌ glycolate [periplasm] | several | - | - | -
glycolate transport via proton symport, reversible, periplasmatic | glycolate [periplasm] + H+ [periplasm] ⇌ glycolate [cytosol] + H+ [cytosol] | several | - | - | -
Gly-Cys diffusion extracellular to periplasm | Gly-Cys [extracellular space] ⇌ Gly-Cys [periplasm] | several | - | - | -
Gly-Cys ABC transporter, periplasmatic | ATP [cytosol] + Gly-Cys [periplasm] + H2O [cytosol] → ADP [cytosol] + Gly-Cys [cytosol] + H+ [cytosol] + phosphate [cytosol] | several | - | - | -
Glycerol diffusion extracellular to periplasm | Glycerol [extracellular space] ⇌ Glycerol [periplasm] | several | - | - | -
Glycerol Transport via Channel, periplasmatic | Glycerol [cytosol] ⇌ Glycerol [periplasm] | several | - | - | -
Glycyl-L-glutamine diffusion extracellular to periplasm | Glycyl-L-glutamine [extracellular space] ⇌ Glycyl-L-glutamine [periplasm] | several | - | - | -
Glycyl-L-glutamine transport via ABC system, periplasmatic | ATP [cytosol] + Glycyl-L-glutamine [periplasm] + H2O [cytosol] → ADP [cytosol] + Glycyl-L-glutamine [cytosol] + H+ [cytosol] + phosphate [cytosol] | several | - | - | -
Glycyl-L-glutamate diffusion extracellular to periplasm | Glycyl-L-glutamate [extracellular space] ⇌ Glycyl-L-glutamate [periplasm] | several | - | - | -
Glycyl-L-glutamate transport via ABC system, periplasmatic | ATP [cytosol] + Glycyl-L-glutamate [periplasm] + H2O [cytosol] → ADP [cytosol] + Glycyl-L-glutamate [cytosol] + H+ [cytosol] + phosphate [cytosol] | several | - | - | -
Glycylleucine diffusion extracellular to periplasm | Glycylleucine [extracellular space] ⇌ Glycylleucine [periplasm] | several | - | - | -
Transport of Glycylleucine by the Apical Pept1 Amino Acid Transporters, periplasmatic | Glycylleucine [periplasm] + H+ [periplasm] → Glycylleucine [cytosol] + H+ [cytosol] | several | - | - | -
Glycyl-L-methionine diffusion extracellular to periplasm | Glycyl-L-methionine [extracellular space] ⇌ Glycyl-L-methionine [periplasm] | several | - | - | -
Glycyl-L-methionine transport via ABC system, periplasmatic | ATP [cytosol] + Glycyl-L-methionine [periplasm] + H2O [cytosol] → ADP [cytosol] + Glycyl-L-methionine [cytosol] + H+ [cytosol] + phosphate [cytosol] | several | - | - | -
Glycylphenylalanine diffusion extracellular to periplasm | Glycylphenylalanine [extracellular space] ⇌ Glycylphenylalanine [periplasm] | several | - | - | -
Glycyl-L-phenylalanine transport via ABC system, periplasmatic | ATP [cytosol] + Glycylphenylalanine [periplasm] + H2O [cytosol] → ADP [cytosol] + Glycylphenylalanine [cytosol] + H+ [cytosol] + phosphate [cytosol] | several | - | - | -
Glycylproline diffusion extracellular to periplasm | Glycylproline [extracellular space] ⇌ Glycylproline [periplasm] | several | - | - | -
Glycyl-L-proline transport via ABC system, periplasmatic | ATP [cytosol] + Glycylproline [periplasm] + H2O [cytosol] → ADP [cytosol] + Glycylproline [cytosol] + H+ [cytosol] + phosphate [cytosol] | several | - | - | -
Glycyl-L-tyrosine diffusion extracellular to periplasm | Glycyl-L-tyrosine [extracellular space] ⇌ Glycyl-L-tyrosine [periplasm] | several | - | - | -
Glycyl-L-tyrosine transport via ABC system, periplasmatic | ATP [cytosol] + Glycyl-L-tyrosine [periplasm] + H2O [cytosol] → ADP [cytosol] + Glycyl-L-tyrosine [cytosol] + H+ [cytosol] + phosphate [cytosol] | several | - | - | -
Glycine diffusion extracellular to periplasm | Glycine [extracellular space] ⇌ Glycine [periplasm] | several | - | - | -
Glycine Reversible Transport via Proton Symport, periplasmatic | Glycine [periplasm] + H+ [periplasm] ⇌ Glycine [cytosol] + H+ [cytosol] | several | - | - | -
Gemfibrozil 1-O-Beta-Glucuronide diffusion extracellular to periplasm | Gemfibrozil 1-O-Beta-Glucuronide [extracellular space] ⇌ Gemfibrozil 1-O-Beta-Glucuronide [periplasm] | several | - | - | -
Glucuronate transport in via proton symport Gemfibrozil 1-O-Beta-Glucuronide, periplasmatic | Gemfibrozil 1-O-Beta-Glucuronide [periplasm] + H+ [periplasm] → Gemfibrozil 1-O-Beta-Glucuronide [cytosol] + H+ [cytosol] | several | - | - | -
M3 Glucuronide diffusion extracellular to periplasm | M3 Glucuronide [extracellular space] ⇌ M3 Glucuronide [periplasm] | several | - | - | -
Glucuronate transport in via proton symport M3 Glucuronide, periplasmatic | M3 Glucuronide [periplasm] + H+ [periplasm] → M3 Glucuronide [cytosol] + H+ [cytosol] | several | - | - | -
beta-glucuronidase reaction product export Gemfibrozil M3 (Benzoic Acid Metabolite), periplasmatic | Gemfibrozil M3 (Benzoic Acid Metabolite) [cytosol] → Gemfibrozil M3 (Benzoic Acid Metabolite) [periplasm] | several | - | - | -
Gemfibrozil M3 (Benzoic Acid Metabolite) diffusion extracellular to periplasm | Gemfibrozil M3 (Benzoic Acid Metabolite) [extracellular space] ⇌ Gemfibrozil M3 (Benzoic Acid Metabolite) [periplasm] | several | - | - | -
M2 Glucuronide diffusion extracellular to periplasm | M2 Glucuronide [extracellular space] ⇌ M2 Glucuronide [periplasm] | several | - | - | -
Glucuronate transport in via proton symport M2 Glucuronide, periplasmatic | M2 Glucuronide [periplasm] + H+ [periplasm] → M2 Glucuronide [cytosol] + H+ [cytosol] | several | - | - | -
beta-glucuronidase reaction product export Gemfibrozil M2 (Benzyl Alcohol Metabolite), periplasmatic | Gemfibrozil M2 (Benzyl Alcohol Metabolite) [cytosol] → Gemfibrozil M2 (Benzyl Alcohol Metabolite) [periplasm] | several | - | - | -
Gemfibrozil M2 (Benzyl Alcohol Metabolite) diffusion extracellular to periplasm | Gemfibrozil M2 (Benzyl Alcohol Metabolite) [extracellular space] ⇌ Gemfibrozil M2 (Benzyl Alcohol Metabolite) [periplasm] | several | - | - | -
M1 Glucuronide diffusion extracellular to periplasm | M1 Glucuronide [extracellular space] ⇌ M1 Glucuronide [periplasm] | several | - | - | -
Glucuronate transport in via proton symport M1 Glucuronide, periplasmatic | M1 Glucuronide [periplasm] + H+ [periplasm] → M1 Glucuronide [cytosol] + H+ [cytosol] | several | - | - | -
beta-glucuronidase reaction product export Gemfibrozil M1 (4-Ring Hydroxylated Metabolite), periplasmatic | Gemfibrozil M1 (4-Ring Hydroxylated Metabolite) [cytosol] → Gemfibrozil M1 (4-Ring Hydroxylated Metabolite) [periplasm] | several | - | - | -
Gemfibrozil M1 (4-Ring Hydroxylated Metabolite) diffusion extracellular to periplasm | Gemfibrozil M1 (4-Ring Hydroxylated Metabolite) [extracellular space] ⇌ Gemfibrozil M1 (4-Ring Hydroxylated Metabolite) [periplasm] | several | - | - | -
beta-glucuronidase reaction product export Gemfibrozil, periplasmatic | Gemfibrozil [cytosol] → Gemfibrozil [periplasm] | several | - | - | -
Gemfibrozil diffusion extracellular to periplasm | Gemfibrozil [extracellular space] ⇌ Gemfibrozil [periplasm] | several | - | - | -
Guanosine diffusion extracellular to periplasm | Guanosine [extracellular space] ⇌ Guanosine [periplasm] | several | - | - | -
Guanosine Transport in via Proton Symport Reversible, periplasmatic | Guanosine [periplasm] + H+ [periplasm] ⇌ Guanosine [cytosol] + H+ [cytosol] | several | - | - | -
glucuronide-thiomethyl-acetaminophen conjugate diffusion extracellular to periplasm | glucuronide-thiomethyl-acetaminophen conjugate [extracellular space] ⇌ glucuronide-thiomethyl-acetaminophen conjugate [periplasm] | several | - | - | -
Glucuronate transport in via proton symport glucuronide-thiomethyl-acetaminophen conjugate, periplasmatic | glucuronide-thiomethyl-acetaminophen conjugate [periplasm] + H+ [periplasm] → glucuronide-thiomethyl-acetaminophen conjugate [cytosol] + H+ [cytosol] | several | - | - | -
Water diffusion extracellular to periplasm | H2O [extracellular space] ⇌ H2O [periplasm] | several | - | - | -
H2O Transport via Diffusion, periplasmatic | H2O [periplasm] ⇌ H2O [cytosol] | several | - | - | -
hydrogen transport, periplasmatic | Hydrogen [cytosol] ⇌ Hydrogen [periplasm] | several | - | - | -
Hydrogen diffusion extracellular to periplasm | Hydrogen [extracellular space] ⇌ Hydrogen [periplasm] | several | - | - | -
Hexadecanoate (n-C16:0) diffusion extracellular to periplasm | Hexadecanoate (n-C16:0) [extracellular space] ⇌ Hexadecanoate (n-C16:0) [periplasm] | several | - | - | -
Hexadecanoate transport via proton symport, periplasmatic | H+ [periplasm] + Hexadecanoate (n-C16:0) [periplasm] → H+ [cytosol] + Hexadecanoate (n-C16:0) [cytosol] | several | - | - | -
hexanesulfonate diffusion extracellular to periplasm | hexanesulfonate [extracellular space] ⇌ hexanesulfonate [periplasm] | several | - | - | -
hexanesulfonate transport via ABC system, periplasmatic | ATP [cytosol] + H2O [cytosol] + hexanesulfonate [periplasm] → ADP [cytosol] + H+ [cytosol] + hexanesulfonate [cytosol] + phosphate [cytosol] | several | - | - | -
Mercury (Hg+2) ABC transporter, periplasmatic | ATP [cytosol] + H2O [cytosol] + Hg2+ [cytosol] → ADP [cytosol] + H+ [cytosol] + Hg2+ [periplasm] + phosphate [cytosol] | several | - | - | -
Hg2+ diffusion extracellular to periplasm | Hg2+ [extracellular space] ⇌ Hg2+ [periplasm] | several | - | - | -
L-histidine diffusion extracellular to periplasm | L-histidine [extracellular space] ⇌ L-histidine [periplasm] | several | - | - | -
Transport of L-Histidine by Y+ Transporter, periplasmatic | L-histidine [cytosol] ⇌ L-histidine [periplasm] | several | - | - | -
L-histidine transport via ABC system, periplasmatic | ATP [cytosol] + H2O [cytosol] + L-histidine [periplasm] → ADP [cytosol] + H+ [cytosol] + L-histidine [cytosol] + phosphate [cytosol] | several | 3.6.3.21 | - | -
L histidine transport in via proton symport, periplasmatic | H+ [periplasm] + L-histidine [periplasm] → H+ [cytosol] + L-histidine [cytosol] | several | - | - | -
Hesperetin 3,7-Diglucuronide diffusion extracellular to periplasm | Hesperetin 3,7-Diglucuronide [extracellular space] ⇌ Hesperetin 3,7-Diglucuronide [periplasm] | several | - | - | -
Glucuronate transport in via proton symport Hesperetin 3 7-Diglucuronide, periplasmatic | H+ [periplasm] + Hesperetin 3,7-Diglucuronide [periplasm] → H+ [cytosol] + Hesperetin 3,7-Diglucuronide [cytosol] | several | - | - | -
Hesperetin 3-O-Glucuronide 7-Sulfate diffusion extracellular to periplasm | Hesperetin 3-O-Glucuronide 7-Sulfate [extracellular space] ⇌ Hesperetin 3-O-Glucuronide 7-Sulfate [periplasm] | several | - | - | -
Glucuronate transport in via proton symport Hesperetin 3-O-Glucuronide 7-Sulfate, periplasmatic | H+ [periplasm] + Hesperetin 3-O-Glucuronide 7-Sulfate [periplasm] → H+ [cytosol] + Hesperetin 3-O-Glucuronide 7-Sulfate [cytosol] | several | - | - | -
Hesperetin 3-O-Glucuronide (Aglycone Of Hesperidin) diffusion extracellular to periplasm | Hesperetin 3-O-Glucuronide (Aglycone Of Hesperidin) [extracellular space] ⇌ Hesperetin 3-O-Glucuronide (Aglycone Of Hesperidin) [periplasm] | several | - | - | -
Glucuronate transport in via proton symport Hesperetin 3-O-Glucuronide (Aglycone Of Hesperidin), periplasmatic | H+ [periplasm] + Hesperetin 3-O-Glucuronide (Aglycone Of Hesperidin) [periplasm] → H+ [cytosol] + Hesperetin 3-O-Glucuronide (Aglycone Of Hesperidin) [cytosol] | several | - | - | -
beta-glucuronidase reaction product export Hesperetin 3-O-Glucuronide (Aglycone Of Hesperidin), periplasmatic | Hesperetin 3-O-Glucuronide (Aglycone Of Hesperidin) [cytosol] → Hesperetin 3-O-Glucuronide (Aglycone Of Hesperidin) [periplasm] | several | - | - | -
beta-glucuronidase reaction product export Hesperetin 3-O-Sulfate, periplasmatic | Hesperetin 3-O-Sulfate [cytosol] → Hesperetin 3-O-Sulfate [periplasm] | several | - | - | -
Hesperetin 3-O-Sulfate diffusion extracellular to periplasm | Hesperetin 3-O-Sulfate [extracellular space] ⇌ Hesperetin 3-O-Sulfate [periplasm] | several | - | - | -
Hesperetin 7-O-Glucuronide 3-Sulfate diffusion extracellular to periplasm | Hesperetin 7-O-Glucuronide 3-Sulfate [extracellular space] ⇌ Hesperetin 7-O-Glucuronide 3-Sulfate [periplasm] | several | - | - | -
Glucuronate transport in via proton symport Hesperetin 7-O-Glucuronide 3-Sulfate, periplasmatic | H+ [periplasm] + Hesperetin 7-O-Glucuronide 3-Sulfate [periplasm] → H+ [cytosol] + Hesperetin 7-O-Glucuronide 3-Sulfate [cytosol] | several | - | - | -
Hesperetin 7-O-Glucuronide (Aglycone Of Hesperidin) diffusion extracellular to periplasm | Hesperetin 7-O-Glucuronide (Aglycone Of Hesperidin) [extracellular space] ⇌ Hesperetin 7-O-Glucuronide (Aglycone Of Hesperidin) [periplasm] | several | - | - | -
Glucuronate transport in via proton symport Hesperetin 7-O-Glucuronide (Aglycone Of Hesperidin), periplasmatic | H+ [periplasm] + Hesperetin 7-O-Glucuronide (Aglycone Of Hesperidin) [periplasm] → H+ [cytosol] + Hesperetin 7-O-Glucuronide (Aglycone Of Hesperidin) [cytosol] | several | - | - | -
beta-glucuronidase reaction product export Hesperetin 7-O-Glucuronide (Aglycone Of Hesperidin), periplasmatic | Hesperetin 7-O-Glucuronide (Aglycone Of Hesperidin) [cytosol] → Hesperetin 7-O-Glucuronide (Aglycone Of Hesperidin) [periplasm] | several | - | - | -
beta-glucuronidase reaction product export Hesperetin 7-O-Sulfate, periplasmatic | Hesperetin 7-O-Sulfate [cytosol] → Hesperetin 7-O-Sulfate [periplasm] | several | - | - | -
Hesperetin 7-O-Sulfate diffusion extracellular to periplasm | Hesperetin 7-O-Sulfate [extracellular space] ⇌ Hesperetin 7-O-Sulfate [periplasm] | several | - | - | -
beta-glucuronidase reaction product export Hesperetin, periplasmatic | Hesperetin [cytosol] → Hesperetin [periplasm] | several | - | - | -
Hesperetin diffusion extracellular to periplasm | Hesperetin [extracellular space] ⇌ Hesperetin [periplasm] | several | - | - | -
Hypoxanthine diffusion extracellular to periplasm | Hypoxanthine [extracellular space] ⇌ Hypoxanthine [periplasm] | several | - | - | -
Hypoxanthine transport irreversible, periplasmatic | Hypoxanthine [periplasm] → Hypoxanthine [cytosol] | several | - | - | -
proton diffusion extracellular to periplasm | H+ [extracellular space] ⇌ H+ [periplasm] | several | - | - | -
ibuprofen acyl glucuronide diffusion extracellular to periplasm | ibuprofen acyl glucuronide [extracellular space] ⇌ ibuprofen acyl glucuronide [periplasm] | several | - | - | -
Glucuronate transport in via proton symport ibuprofen acyl glucuronide, periplasmatic | H+ [periplasm] + ibuprofen acyl glucuronide [periplasm] → H+ [cytosol] + ibuprofen acyl glucuronide [cytosol] | several | - | - | -
beta-glucuronidase reaction product export ibuprofen-S, periplasmatic | ibuprofen-S [cytosol] → ibuprofen-S [periplasm] | several | - | - | -
ibuprofen-S diffusion extracellular to periplasm | ibuprofen-S [extracellular space] ⇌ ibuprofen-S [periplasm] | several | - | - | -
L-Idonate diffusion extracellular to periplasm | L-Idonate [extracellular space] ⇌ L-Idonate [periplasm] | several | - | - | -
L-idonate transport via proton symport, reversible, periplasmatic | H+ [periplasm] + L-Idonate [periplasm] ⇌ H+ [cytosol] + L-Idonate [cytosol] | several | 3.6.3 | - | -
L-isoleucine diffusion extracellular to periplasm | L-isoleucine [extracellular space] ⇌ L-isoleucine [periplasm] | several | - | - | -
L-isoleucine transport via ABC system, periplasmatic | ATP [cytosol] + H2O [cytosol] + L-isoleucine [periplasm] → ADP [cytosol] + H+ [cytosol] + L-isoleucine [cytosol] + phosphate [cytosol] | several | - | - | -
L-isoleucine reversible transport via proton symport, periplasmatic | H+ [periplasm] + L-isoleucine [periplasm] ⇌ H+ [cytosol] + L-isoleucine [cytosol] | several | - | - | -
Transport of L-Isoleucine  via Sodium Symport, periplasmatic | L-isoleucine [periplasm] + Sodium [periplasm] → L-isoleucine [cytosol] + Sodium [cytosol] | several | - | - | -
Indomethacin Glucuronide diffusion extracellular to periplasm | Indomethacin Glucuronide [extracellular space] ⇌ Indomethacin Glucuronide [periplasm] | several | - | - | -
Glucuronate transport in via proton symport Indomethacin Glucuronide, periplasmatic | H+ [periplasm] + Indomethacin Glucuronide [periplasm] → H+ [cytosol] + Indomethacin Glucuronide [cytosol] | several | - | - | -
beta-glucuronidase reaction product export Indomethacin, periplasmatic | Indomethacin [cytosol] → Indomethacin [periplasm] | several | - | - | -
Indomethacin diffusion extracellular to periplasm | Indomethacin [extracellular space] ⇌ Indomethacin [periplasm] | several | - | - | -
indole-3-acetate diffusion extracellular to periplasm | indole-3-acetate [extracellular space] ⇌ indole-3-acetate [periplasm] | several | - | - | -
Indole-3-acetate transport in via proton symport reversible, periplasmatic | H+ [periplasm] + indole-3-acetate [periplasm] ⇌ H+ [cytosol] + indole-3-acetate [cytosol] | several | - | - | -
Indole diffusion extracellular to periplasm | Indole [extracellular space] ⇌ Indole [periplasm] | several | - | - | -
Indole transport via proton symport, reversible, periplasmatic | H+ [periplasm] + Indole [periplasm] ⇌ H+ [cytosol] + Indole [cytosol] | several | - | - | -
Inosine diffusion extracellular to periplasm | Inosine [extracellular space] ⇌ Inosine [periplasm] | several | - | - | -
Inosine Transport in via Proton Symport, Reversible, periplasmatic | H+ [periplasm] + Inosine [periplasm] ⇌ H+ [cytosol] + Inosine [cytosol] | several | - | - | -
Indanyl Glucuronide M1 diffusion extracellular to periplasm | Indanyl Glucuronide M1 [extracellular space] ⇌ Indanyl Glucuronide M1 [periplasm] | several | - | - | -
Glucuronate transport in via proton symport Indanyl Glucuronide M1, periplasmatic | H+ [periplasm] + Indanyl Glucuronide M1 [periplasm] → H+ [cytosol] + Indanyl Glucuronide M1 [cytosol] | several | - | - | -
beta-glucuronidase reaction product export Indinavir, periplasmatic | Indinavir [cytosol] → Indinavir [periplasm] | several | - | - | -
Indinavir diffusion extracellular to periplasm | Indinavir [extracellular space] ⇌ Indinavir [periplasm] | several | - | - | -
Isethionic acid diffusion extracellular to periplasm | Isethionic acid [extracellular space] ⇌ Isethionic acid [periplasm] | several | - | - | -
isethionate transport via ABC system, periplasmatic | ATP [cytosol] + H2O [cytosol] + Isethionic acid [periplasm] → ADP [cytosol] + H+ [cytosol] + Isethionic acid [cytosol] + phosphate [cytosol] | several | - | - | -
Isoniazid diffusion extracellular to periplasm | Isoniazid [extracellular space] ⇌ Isoniazid [periplasm] | several | - | - | -
Isoniazid permease, periplasmatic | Isoniazid [periplasm] ⇌ Isoniazid [cytosol] | several | - | - | -
Isosorbide 5-Mononitrate 2-Beta-D-Glucuronide diffusion extracellular to periplasm | Isosorbide 5-Mononitrate 2-Beta-D-Glucuronide [extracellular space] ⇌ Isosorbide 5-Mononitrate 2-Beta-D-Glucuronide [periplasm] | several | - | - | -
Glucuronate transport in via proton symport Isosorbide 5-Mononitrate 2-Beta-D-Glucuronide, periplasmatic | H+ [periplasm] + Isosorbide 5-Mononitrate 2-Beta-D-Glucuronide [periplasm] → H+ [cytosol] + Isosorbide 5-Mononitrate 2-Beta-D-Glucuronide [cytosol] | several | - | - | -
beta-glucuronidase reaction product export Isosorbide 5-Mononitrate, periplasmatic | Isosorbide 5-Mononitrate [cytosol] → Isosorbide 5-Mononitrate [periplasm] | several | - | - | -
Isosorbide 5-Mononitrate  diffusion extracellular to periplasm | Isosorbide 5-Mononitrate [extracellular space] ⇌ Isosorbide 5-Mononitrate [periplasm] | several | - | - | -
Ketoprofen Glucuronide diffusion extracellular to periplasm | Ketoprofen Glucuronide [extracellular space] ⇌ Ketoprofen Glucuronide [periplasm] | several | - | - | -
Glucuronate transport in via proton symport Ketoprofen Glucuronide, periplasmatic | H+ [periplasm] + Ketoprofen Glucuronide [periplasm] → H+ [cytosol] + Ketoprofen Glucuronide [cytosol] | several | - | - | -
beta-glucuronidase reaction product export Ketoprofen (2-(3-Benzoylphenyl)Propionic Acid), periplasmatic | Ketoprofen (2-(3-Benzoylphenyl)Propionic Acid) [cytosol] → Ketoprofen (2-(3-Benzoylphenyl)Propionic Acid) [periplasm] | several | - | - | -
Ketoprofen (2-(3-Benzoylphenyl)Propionic Acid) diffusion extracellular to periplasm | Ketoprofen (2-(3-Benzoylphenyl)Propionic Acid) [extracellular space] ⇌ Ketoprofen (2-(3-Benzoylphenyl)Propionic Acid) [periplasm] | several | - | - | -
potassium diffusion extracellular to periplasm | potassium [extracellular space] ⇌ potassium [periplasm] | several | - | - | -
potassium transport via uniport reversible (facilitated diffusion), periplasmatic | potassium [periplasm] ⇌ potassium [cytosol] | several | - | - | -
potassium proton antiporter irreversible, periplasmatic | H+ [periplasm] + potassium [cytosol] → H+ [cytosol] + potassium [periplasm] | several | - | - | -
Lactulose diffusion extracellular to periplasm | Lactulose [extracellular space] ⇌ Lactulose [periplasm] | several | - | - | -
Lactulose transport via proton symport, periplasmatic | H+ [periplasm] + Lactulose [periplasm] ⇌ H+ [cytosol] + Lactulose [cytosol] | several | - | - | -
D-lactate diffusion extracellular to periplasm | D-lactate [extracellular space] ⇌ D-lactate [periplasm] | several | - | - | -
D-Lactate Transport via Proton Symport, periplasmatic | H+ [periplasm] + D-lactate [periplasm] ⇌ H+ [cytosol] + D-lactate [cytosol] | several | - | - | -
L-lactate diffusion extracellular to periplasm | L-lactate [extracellular space] ⇌ L-lactate [periplasm] | several | - | - | -
L-Lactate Reversible Transport via Proton Symport, periplasmatic | H+ [periplasm] + L-lactate [periplasm] ⇌ H+ [cytosol] + L-lactate [cytosol] | several | - | - | -
Lactose diffusion extracellular to periplasm | Lactose [extracellular space] ⇌ Lactose [periplasm] | several | - | - | -
lactose transport via ABC system (import), periplasmatic | ATP [cytosol] + H2O [cytosol] + Lactose [periplasm] → ADP [cytosol] + H+ [cytosol] + Lactose [cytosol] + phosphate [cytosol] | several | - | - | -
Lactose transport via proton symport, periplasmatic | H+ [periplasm] + Lactose [periplasm] ⇌ H+ [cytosol] + Lactose [cytosol] | several | - | - | -
L-cysteate(1-) diffusion extracellular to periplasm | L-cysteate(1-) [extracellular space] ⇌ L-cysteate(1-) [periplasm] | several | - | - | -
L-cysteate transport via ABC system, periplasmatic | L-cysteate(1-) [periplasm] + ATP [cytosol] + H2O [cytosol] → L-cysteate(1-) [cytosol] + ADP [cytosol] + H+ [cytosol] + phosphate [cytosol] | several | - | - | -
L-leucine diffusion extracellular to periplasm | L-leucine [extracellular space] ⇌ L-leucine [periplasm] | several | - | - | -
L-leucine transport via ABC system, periplasmatic | ATP [cytosol] + H2O [cytosol] + L-leucine [periplasm] → ADP [cytosol] + H+ [cytosol] + L-leucine [cytosol] + phosphate [cytosol] | several | - | - | -
L-leucine reversible transport via proton symport, periplasmatic | H+ [periplasm] + L-leucine [periplasm] ⇌ H+ [cytosol] + L-leucine [cytosol] | several | - | - | -
Transport of L-Leucine via Sodium Symport, periplasmatic | L-leucine [periplasm] + Sodium [periplasm] → L-leucine [cytosol] + Sodium [cytosol] | several | - | - | -
beta-glucuronidase reaction product export Losartan-E3174/ losartan-M6, periplasmatic | Losartan-E3174/ losartan-M6 [cytosol] → Losartan-E3174/ losartan-M6 [periplasm] | several | - | - | -
Losartan-E3174/ losartan-M6 diffusion extracellular to periplasm | Losartan-E3174/ losartan-M6 [extracellular space] ⇌ Losartan-E3174/ losartan-M6 [periplasm] | several | - | - | -
Losartan-N1-glucuronide diffusion extracellular to periplasm | Losartan-N1-glucuronide [extracellular space] ⇌ Losartan-N1-glucuronide [periplasm] | several | - | - | -
Glucuronate transport in via proton symport Losartan-N1-glucuronide, periplasmatic | H+ [periplasm] + Losartan-N1-glucuronide [periplasm] → H+ [cytosol] + Losartan-N1-glucuronide [cytosol] | several | - | - | -
Losartan-M4 (glucuronide derivative) diffusion extracellular to periplasm | Losartan-M4 (glucuronide derivative) [extracellular space] ⇌ Losartan-M4 (glucuronide derivative) [periplasm] | several | - | - | -
Glucuronate transport in via proton symport Losartan-M4 (glucuronide derivative), periplasmatic | H+ [periplasm] + Losartan-M4 (glucuronide derivative) [periplasm] → H+ [cytosol] + Losartan-M4 (glucuronide derivative) [cytosol] | several | - | - | -
Losartan-N2-glucuronide / Losartan-M7 diffusion extracellular to periplasm | Losartan-N2-glucuronide / Losartan-M7 [extracellular space] ⇌ Losartan-N2-glucuronide / Losartan-M7 [periplasm] | several | - | - | -
Glucuronate transport in via proton symport Losartan-N2-glucuronide / Losartan-M7, periplasmatic | H+ [periplasm] + Losartan-N2-glucuronide / Losartan-M7 [periplasm] → H+ [cytosol] + Losartan-N2-glucuronide / Losartan-M7 [cytosol] | several | - | - | -
beta-glucuronidase reaction product export Losartan, periplasmatic | Losartan [cytosol] → Losartan [periplasm] | several | - | - | -
Losartan diffusion extracellular to periplasm | Losartan [extracellular space] ⇌ Losartan [periplasm] | several | - | - | -
Glycodeoxycholic Acid diffusion extracellular to periplasm | Glycodeoxycholic Acid [extracellular space] ⇌ Glycodeoxycholic Acid [periplasm] | several | - | - | -
Maltohexaose diffusion extracellular to periplasm | Maltohexaose [extracellular space] ⇌ Maltohexaose [periplasm] | several | - | - | -
maltohexaose transport via ABC system, periplasmatic | ATP [cytosol] + H2O [cytosol] + Maltohexaose [periplasm] → ADP [cytosol] + H+ [cytosol] + Maltohexaose [cytosol] + phosphate [cytosol] | several | - | - | -
maltotriose diffusion extracellular to periplasm | maltotriose [extracellular space] ⇌ maltotriose [periplasm] | several | - | - | -
Maltotriose transport via ABC system, periplasmatic | ATP [cytosol] + H2O [cytosol] + maltotriose [periplasm] → ADP [cytosol] + H+ [cytosol] + maltotriose [cytosol] + phosphate [cytosol] | several | 3.6.3 | - | -
Maltose diffusion extracellular to periplasm | Maltose [extracellular space] ⇌ Maltose [periplasm] | several | - | - | -
maltose transport via ABC system, periplasmatic | ATP [cytosol] + H2O [cytosol] + Maltose [periplasm] → ADP [cytosol] + H+ [cytosol] + Maltose [cytosol] + phosphate [cytosol] | several | 3.6.3.19 | - | -
maltose transport via PEP:Pyr PTS, periplasmatic | Maltose [periplasm] + Phosphoenolpyruvate [cytosol] → Maltose 6-phosphate [cytosol] + Pyruvate [cytosol] | several | - | - | -
(S)-malate(2-) diffusion extracellular to periplasm | L-malate [extracellular space] ⇌ L-malate [periplasm] | several | - | - | -
Malate transport via proton symport (2 H), periplasmatic | 2 H+ [periplasm] + L-malate [periplasm] → 2 H+ [cytosol] + L-malate [cytosol] | several | - | - | -
L-malate reversible transport via proton symport, periplasmatic | H+ [periplasm] + L-malate [periplasm] ⇌ H+ [cytosol] + L-malate [cytosol] | several | - | - | -
D-Mannose 6-phosphate diffusion extracellular to periplasm | D-Mannose 6-phosphate [extracellular space] ⇌ D-Mannose 6-phosphate [periplasm] | several | - | - | -
Mannose-6-phosphate transport via phosphate antiport, periplasmatic | D-Mannose 6-phosphate [periplasm] + 2 phosphate [cytosol] → D-Mannose 6-phosphate [cytosol] + 2 phosphate [periplasm] | several | - | - | -
mannotriose (beta-1,4) diffusion extracellular to periplasm | mannotriose (beta-1,4) [extracellular space] ⇌ mannotriose (beta-1,4) [periplasm] | several | - | - | -
mannotriose transport via ABC transporter, periplasmatic | ATP [cytosol] + H2O [cytosol] + mannotriose (beta-1,4) [periplasm] → ADP [cytosol] + H+ [cytosol] + mannotriose (beta-1,4) [cytosol] + phosphate [cytosol] | several | - | - | -
D-Mannose diffusion extracellular to periplasm | D-Mannose [extracellular space] ⇌ D-Mannose [periplasm] | several | - | - | -
mannose transport via ABC transporter, periplasmatic | ATP [cytosol] + H2O [cytosol] + D-Mannose [periplasm] → ADP [cytosol] + H+ [cytosol] + D-Mannose [cytosol] + phosphate [cytosol] | several | - | - | -
D-mannose transport via PEP:Pyr PTS, periplasmatic | D-Mannose [periplasm] + Phosphoenolpyruvate [cytosol] → D-Mannose 6-phosphate [cytosol] + Pyruvate [cytosol] | several | - | - | -
Midazolam-Glucuronide diffusion extracellular to periplasm | Midazolam-Glucuronide [extracellular space] ⇌ Midazolam-Glucuronide [periplasm] | several | - | - | -
Glucuronate transport in via proton symport Midazolam-glucuronide, periplasmatic | H+ [periplasm] + Midazolam-Glucuronide [periplasm] → H+ [cytosol] + Midazolam-Glucuronide [cytosol] | several | - | - | -
Midazolam Glucuronide diffusion extracellular to periplasm | Midazolam Glucuronide [extracellular space] ⇌ Midazolam Glucuronide [periplasm] | several | - | - | -
Glucuronate transport in via proton symport Midazolam Glucuronide, periplasmatic | H+ [periplasm] + Midazolam Glucuronide [periplasm] → H+ [cytosol] + Midazolam Glucuronide [cytosol] | several | - | - | -
beta-glucuronidase reaction product export Midazolam, periplasmatic | Midazolam [cytosol] → Midazolam [periplasm] | several | - | - | -
Midazolam diffusion extracellular to periplasm | Midazolam [extracellular space] ⇌ Midazolam [periplasm] | several | - | - | -
Melibiose diffusion extracellular to periplasm | Melibiose [extracellular space] ⇌ Melibiose [periplasm] | several | - | - | -
Melibiose transport in via symport, reversible, periplasmatic | H+ [periplasm] + Melibiose [periplasm] ⇌ H+ [cytosol] + Melibiose [cytosol] | several | - | - | -
methanol diffusion extracellular to periplasm | methanol [extracellular space] ⇌ methanol [periplasm] | several | - | - | -
Methanol Diffusion, periplasmatic | methanol [periplasm] ⇌ methanol [cytosol] | several | - | - | -
L-methionyl-L-alanine diffusion extracellular to periplasm | L-methionyl-L-alanine [extracellular space] ⇌ L-methionyl-L-alanine [periplasm] | several | - | - | -
L-methionyl-L-alanine transport via ABC system, periplasmatic | ATP [cytosol] + H2O [cytosol] + L-methionyl-L-alanine [periplasm] → ADP [cytosol] + H+ [cytosol] + L-methionyl-L-alanine [cytosol] + phosphate [cytosol] | several | - | - | -
L-methionine-R-sulfoxide diffusion extracellular to periplasm | L-methionine-R-sulfoxide [extracellular space] ⇌ L-methionine-R-sulfoxide [periplasm] | several | - | - | -
L-methionine R-oxide transport via ABC system, periplasmatic | ATP [cytosol] + H2O [cytosol] + L-methionine-R-sulfoxide [periplasm] → ADP [cytosol] + H+ [cytosol] + L-methionine-R-sulfoxide [cytosol] + phosphate [cytosol] | several | - | - | -
L-Methionine Sulfoxide diffusion extracellular to periplasm | L-Methionine Sulfoxide [extracellular space] ⇌ L-Methionine Sulfoxide [periplasm] | several | - | - | -
L-methionine S-oxide transport via ABC system, periplasmatic | ATP [cytosol] + H2O [cytosol] + L-Methionine Sulfoxide [periplasm] → ADP [cytosol] + H+ [cytosol] + L-Methionine Sulfoxide [cytosol] + phosphate [cytosol] | several | - | - | -
D-Methionine diffusion extracellular to periplasm | D-Methionine [extracellular space] ⇌ D-Methionine [periplasm] | several | - | - | -
D-methionine transport via ABC system, periplasmatic | ATP [cytosol] + H2O [cytosol] + D-Methionine [periplasm] → ADP [cytosol] + H+ [cytosol] + D-Methionine [cytosol] + phosphate [cytosol] | several | - | - | -
L-methionine diffusion extracellular to periplasm | L-methionine [extracellular space] ⇌ L-methionine [periplasm] | several | - | - | -
L-methionine transport via ABC system, periplasmatic | ATP [cytosol] + H2O [cytosol] + L-methionine [periplasm] → ADP [cytosol] + H+ [cytosol] + L-methionine [cytosol] + phosphate [cytosol] | several | - | - | -
magnesium diffusion extracellular to periplasm | magnesium [extracellular space] ⇌ magnesium [periplasm] | several | - | - | -
magnesium transport via ABC system, periplasmatic | ATP [cytosol] + H2O [cytosol] + magnesium [periplasm] → ADP [cytosol] + H+ [cytosol] + magnesium [cytosol] + phosphate [cytosol] | several | - | - | -
magnesium transport in/out via permease (no H+), periplasmatic | magnesium [cytosol] ⇌ magnesium [periplasm] | several | - | - | -
Misonidazole Glucuronide diffusion extracellular to periplasm | Misonidazole Glucuronide [extracellular space] ⇌ Misonidazole Glucuronide [periplasm] | several | - | - | -
Glucuronate transport in via proton symport Misonidazole Glucuronide, periplasmatic | H+ [periplasm] + Misonidazole Glucuronide [periplasm] → H+ [cytosol] + Misonidazole Glucuronide [cytosol] | several | - | - | -
beta-glucuronidase reaction product export Misonidazole, periplasmatic | Misonidazole [cytosol] → Misonidazole [periplasm] | several | - | - | -
Misonidazole diffusion extracellular to periplasm | Misonidazole [extracellular space] ⇌ Misonidazole [periplasm] | several | - | - | -
Menaquinone Secretion/ Uptake (Menaquinone 8), periplasmatic | Menaquinone 8 [cytosol] ⇌ Menaquinone 8 [periplasm] | several | - | - | -

Subsystem: Transport, periplasmatic